One subsystem of blankName (saracardoso/Metabolic_Models), a genome-scale metabolic model of Homo sapiens: 118 reactions and 107 genes.

1. MAR00931, EC 1.14.14.1
   arachidonate + H+ + NADPH + O2 → 7-HETE + H2O + NADP+  (cytosol)
   Genes: CYP3A43 or CYP2D6 or CYP3A5 or CYP2C18 or CYP2E1 or CYP2J2 or CYP19A1 or CYP1B1 or CYP2C9 or CYP2C8 or CYP1A1 or CYP1A2 or CYP4B1 or CYP2U1 or CYP3A4 or CYP3A7 or CYP2C19 or CYP2S1 or CYP4F11 or CYP4Z1 or CYP4F12 or CYP4X1 or CYP4F8 or CYP2B6 or CYP2F1 or CYP2A13 or CYP2A7 or CYP2A6 or CYP3A7-CYP3A51P

2. MAR00932, EC 1.14.14.1
   arachidonate + H+ + NADPH + O2 → 8-HETE + H2O + NADP+  (cytosol)
   Genes: CYP3A43 or CYP2D6 or CYP3A5 or CYP2C18 or CYP2E1 or CYP2J2 or CYP19A1 or CYP1B1 or CYP2C9 or CYP2C8 or CYP1A1 or CYP1A2 or CYP4B1 or CYP2U1 or CYP3A4 or CYP3A7 or CYP2C19 or CYP2S1 or CYP4F11 or CYP4Z1 or CYP4F12 or CYP4X1 or CYP4F8 or CYP2B6 or CYP2F1 or CYP2A13 or CYP2A7 or CYP2A6 or CYP3A7-CYP3A51P

3. MAR00933, EC 1.14.14.1
   arachidonate + H+ + NADPH + O2 → 9-HETE + H2O + NADP+  (cytosol)
   Genes: CYP3A43 or CYP2D6 or CYP3A5 or CYP2C18 or CYP2E1 or CYP2J2 or CYP19A1 or CYP1B1 or CYP2C9 or CYP2C8 or CYP1A1 or CYP1A2 or CYP4B1 or CYP2U1 or CYP3A4 or CYP3A7 or CYP2C19 or CYP2S1 or CYP4F11 or CYP4Z1 or CYP4F12 or CYP4X1 or CYP4F8 or CYP2B6 or CYP2F1 or CYP2A13 or CYP2A7 or CYP2A6 or CYP3A7-CYP3A51P

4. MAR00934, EC 1.14.14.1
   arachidonate + H+ + NADPH + O2 → 10-HETE + H2O + NADP+  (cytosol)
   Genes: CYP3A43 or CYP2D6 or CYP3A5 or CYP2C18 or CYP2E1 or CYP2J2 or CYP19A1 or CYP1B1 or CYP2C9 or CYP2C8 or CYP1A1 or CYP1A2 or CYP4B1 or CYP2U1 or CYP3A4 or CYP3A7 or CYP2C19 or CYP2S1 or CYP4F11 or CYP4Z1 or CYP4F12 or CYP4X1 or CYP4F8 or CYP2B6 or CYP2F1 or CYP2A13 or CYP2A7 or CYP2A6 or CYP3A7-CYP3A51P

5. MAR00935, EC 1.14.14.1
   arachidonate + H+ + NADPH + O2 → 11-HETE + H2O + NADP+  (cytosol)
   Genes: CYP3A43 or CYP2D6 or CYP3A5 or CYP2C18 or CYP2E1 or CYP2J2 or CYP19A1 or CYP1B1 or CYP2C9 or CYP2C8 or CYP1A1 or CYP1A2 or CYP4B1 or CYP2U1 or CYP3A4 or CYP3A7 or CYP2C19 or CYP2S1 or CYP4F11 or CYP4Z1 or CYP4F12 or CYP4X1 or CYP4F8 or CYP2B6 or CYP2F1 or CYP2A13 or CYP2A7 or CYP2A6 or CYP3A7-CYP3A51P

6. MAR00936, EC 1.14.14.1
   arachidonate + H+ + NADPH + O2 → 13-HETE + H2O + NADP+  (cytosol)
   Genes: CYP3A43 or CYP2D6 or CYP3A5 or CYP2C18 or CYP2E1 or CYP2J2 or CYP19A1 or CYP1B1 or CYP2C9 or CYP2C8 or CYP1A1 or CYP1A2 or CYP4B1 or CYP2U1 or CYP3A4 or CYP3A7 or CYP2C19 or CYP2S1 or CYP4F11 or CYP4Z1 or CYP4F12 or CYP4X1 or CYP4F8 or CYP2B6 or CYP2F1 or CYP2A13 or CYP2A7 or CYP2A6 or CYP3A7-CYP3A51P

7. MAR00937, EC 1.14.14.1
   arachidonate + H+ + NADPH + O2 → 16(R)-HETE + H2O + NADP+  (cytosol)
   Genes: CYP3A43 or CYP2D6 or CYP3A5 or CYP2C18 or CYP2E1 or CYP2J2 or CYP19A1 or CYP1B1 or CYP2C9 or CYP2C8 or CYP1A1 or CYP1A2 or CYP4B1 or CYP2U1 or CYP3A4 or CYP3A7 or CYP2C19 or CYP2S1 or CYP4F11 or CYP4Z1 or CYP4F12 or CYP4X1 or CYP4F8 or CYP2B6 or CYP2F1 or CYP2A13 or CYP2A7 or CYP2A6

8. MAR00938, EC 1.14.14.1
   arachidonate + H+ + NADPH + O2 → 17-HETE + H2O + NADP+  (cytosol)
   Genes: CYP3A43 or CYP2D6 or CYP3A5 or CYP2C18 or CYP2E1 or CYP2J2 or CYP19A1 or CYP1B1 or CYP2C9 or CYP2C8 or CYP1A1 or CYP1A2 or CYP4B1 or CYP2U1 or CYP3A4 or CYP3A7 or CYP2C19 or CYP2S1 or CYP4F11 or CYP4Z1 or CYP4F12 or CYP4X1 or CYP4F8 or CYP2B6 or CYP2F1 or CYP2A13 or CYP2A7 or CYP2A6 or CYP3A7-CYP3A51P

9. MAR00939, EC 1.14.14.1
   arachidonate + H+ + NADPH + O2 → 18-HETE + H2O + NADP+  (cytosol)
   Genes: CYP3A43 or CYP2D6 or CYP3A5 or CYP2C18 or CYP2E1 or CYP2J2 or CYP19A1 or CYP1B1 or CYP2C9 or CYP2C8 or CYP1A1 or CYP1A2 or CYP4B1 or CYP2U1 or CYP3A4 or CYP3A7 or CYP2C19 or CYP2S1 or CYP4F11 or CYP4Z1 or CYP4F12 or CYP4X1 or CYP4F8 or CYP2B6 or CYP2F1 or CYP2A13 or CYP2A7 or CYP2A6 or CYP3A7-CYP3A51P

10. MAR00940, EC 1.14.14.1
   arachidonate + H+ + NADPH + O2 → 19(S)-HETE + H2O + NADP+  (cytosol)
   Genes: CYP3A43 or CYP2D6 or CYP3A5 or CYP2C18 or CYP2E1 or CYP2J2 or CYP19A1 or CYP1B1 or CYP2C9 or CYP2C8 or CYP1A1 or CYP1A2 or CYP4B1 or CYP2U1 or CYP3A4 or CYP3A7 or CYP2C19 or CYP2S1 or CYP4F11 or CYP4Z1 or CYP4F12 or CYP4X1 or CYP4F8 or CYP2B6 or CYP2F1 or CYP2A13 or CYP2A7 or CYP2A6

11. MAR00941, EC 1.14.15.3
   arachidonate + H+ + NADPH + O2 → 20-hydroxy-arachidonate + H2O + NADP+  (cytosol)
   Genes: CYP4A22 or CYP4A11 Closed in the default model.

12. MAR00942, EC 1.14.14.1
   arachidonate + H+ + NADPH + O2 → 5,6-EET + H2O + NADP+  (cytosol)
   Genes: CYP3A43 or CYP2D6 or CYP3A5 or CYP2C18 or CYP2E1 or CYP2J2 or CYP19A1 or CYP1B1 or CYP2C9 or CYP2C8 or CYP1A1 or CYP1A2 or CYP4B1 or CYP2U1 or CYP3A4 or CYP3A7 or CYP2C19 or CYP2S1 or CYP4F11 or CYP4Z1 or CYP4F12 or CYP4X1 or CYP4F8 or CYP2B6 or CYP2F1 or CYP2A13 or CYP2A7 or CYP2A6 Closed in the default model.

13. MAR00945, EC 3.3.2.9, 3.3.2.10
   5,6-EET + H2O → 5,6-DHET  (cytosol)
   Genes: EPHX2 or EPHX1

14. MAR00943, EC 1.14.14.1
   arachidonate + FADH2 + O2 → 5,6-EET + FAD + H2O  (cytosol)
   Genes: CYP3A43 or CYP2D6 or CYP3A5 or CYP2C18 or CYP2E1 or CYP2J2 or CYP19A1 or CYP1B1 or CYP2C9 or CYP2C8 or CYP1A1 or CYP1A2 or CYP4B1 or CYP2U1 or CYP3A4 or CYP3A7 or CYP2C19 or CYP2S1 or CYP4F11 or CYP4Z1 or CYP4F12 or CYP4X1 or CYP4F8 or CYP2B6 or CYP2F1 or CYP2A13 or CYP2A7 or CYP2A6 or CYP3A7-CYP3A51P
   Evidence: PMID 8651708

15. MAR00944, EC 1.14.14.1
   arachidonate + FADH2 + O2 → 5,6-EET + FAD + H2O  (endoplasmic reticulum)
   Genes: CYP3A43 or CYP2D6 or CYP3A5 or CYP2C18 or CYP2E1 or CYP2J2 or CYP19A1 or CYP1B1 or CYP2C9 or CYP2C8 or CYP1A1 or CYP1A2 or CYP4B1 or CYP2U1 or CYP3A4 or CYP3A7 or CYP2C19 or CYP2S1 or CYP4F11 or CYP4Z1 or CYP4F12 or CYP4X1 or CYP4F8 or CYP2B6 or CYP2F1 or CYP2A13 or CYP2A7 or CYP2A6 or CYP3A7-CYP3A51P
   Evidence: PMID 8651708

16. MAR00946, EC 1.14.14.1
   arachidonate + H+ + NADPH + O2 → 8,9-EET + H2O + NADP+  (cytosol)
   Genes: CYP3A43 or CYP2D6 or CYP3A5 or CYP2C18 or CYP2E1 or CYP2J2 or CYP19A1 or CYP1B1 or CYP2C9 or CYP2C8 or CYP1A1 or CYP1A2 or CYP4B1 or CYP2U1 or CYP3A4 or CYP3A7 or CYP2C19 or CYP2S1 or CYP4F11 or CYP4Z1 or CYP4F12 or CYP4X1 or CYP4F8 or CYP2B6 or CYP2F1 or CYP2A13 or CYP2A7 or CYP2A6 Closed in the default model.

17. MAR00949, EC 3.3.2.9, 3.3.2.10
   8,9-EET + H2O → 8,9-DHET  (cytosol)
   Genes: EPHX2 or EPHX1

18. MAR00947, EC 1.14.14.1
   arachidonate + FADH2 + O2 → 8,9-EET + FAD + H2O  (cytosol)
   Genes: CYP3A43 or CYP2D6 or CYP3A5 or CYP2C18 or CYP2E1 or CYP2J2 or CYP19A1 or CYP1B1 or CYP2C9 or CYP2C8 or CYP1A1 or CYP1A2 or CYP4B1 or CYP2U1 or CYP3A4 or CYP3A7 or CYP2C19 or CYP2S1 or CYP4F11 or CYP4Z1 or CYP4F12 or CYP4X1 or CYP4F8 or CYP2B6 or CYP2F1 or CYP2A13 or CYP2A7 or CYP2A6 or CYP3A7-CYP3A51P
   Evidence: PMID 8651708

19. MAR00948, EC 1.14.14.1
   arachidonate + FADH2 + O2 → 8,9-EET + FAD + H2O  (endoplasmic reticulum)
   Genes: CYP3A43 or CYP2D6 or CYP3A5 or CYP2C18 or CYP2E1 or CYP2J2 or CYP19A1 or CYP1B1 or CYP2C9 or CYP2C8 or CYP1A1 or CYP1A2 or CYP4B1 or CYP2U1 or CYP3A4 or CYP3A7 or CYP2C19 or CYP2S1 or CYP4F11 or CYP4Z1 or CYP4F12 or CYP4X1 or CYP4F8 or CYP2B6 or CYP2F1 or CYP2A13 or CYP2A7 or CYP2A6 or CYP3A7-CYP3A51P
   Evidence: PMID 8651708

20. MAR00950, EC 1.14.14.1
   arachidonate + H+ + NADPH + O2 → 11,12-EET + H2O + NADP+  (cytosol)
   Genes: CYP3A43 or CYP2D6 or CYP3A5 or CYP2C18 or CYP2E1 or CYP2J2 or CYP19A1 or CYP1B1 or CYP2C9 or CYP2C8 or CYP1A1 or CYP1A2 or CYP4B1 or CYP2U1 or CYP3A4 or CYP3A7 or CYP2C19 or CYP2S1 or CYP4F11 or CYP4Z1 or CYP4F12 or CYP4X1 or CYP4F8 or CYP2B6 or CYP2F1 or CYP2A13 or CYP2A7 or CYP2A6 Closed in the default model.

21. MAR00953, EC 3.3.2.9, 3.3.2.10
   11,12-EET + H2O → 11,12-DHET  (cytosol)
   Genes: EPHX2 or EPHX1

22. MAR01065, EC 1.1.1.35, 1.3.3.6, 2.3.1.154, 2.3.1.16, 3.1.2.2, 4.2.1.17, 5.1.99.4, 6.2.1.-
   11,12-EET + ATP + CoA + 2 H2O + NAD+ + O2 → 9,10-epoxy-(6Z,12Z)-octadecadienoic acid + acetyl-CoA + AMP + H2O2 + NADH + PPi  (cytosol)
   Genes: ACAA1 or HSD17B10 or HADHA or ACOX3 or ACOT7 or ACOT8 or ACOT2 or ECHS1 or SLC27A1 or HSD17B4 or BAAT or HADHB or HADH or SLC27A2 or SLC27A3 or AASDH or ACOX1 or ACSF2 or SLC27A4 or ACAA2 or ACSF3 or ACOT4 or ACOT1 or AMACR

23. MAR01066, EC 1.1.1.35, 1.3.3.6, 2.3.1.154, 2.3.1.16, 3.1.2.2, 4.2.1.17, 5.1.99.4, 6.2.1.-
   9,10-epoxy-(6Z,12Z)-octadecadienoic acid + ATP + CoA + 2 H2O + NAD+ + O2 → 7,8-epoxy-(4Z,10Z)-hexadecadienoic acid + acetyl-CoA + AMP + 2 H+ + H2O2 + NADH + PPi  (cytosol)
   Genes: ACAA1 or HSD17B10 or HADHA or ACOX3 or ACOT7 or ACOT8 or ACOT2 or ECHS1 or SLC27A1 or HSD17B4 or BAAT or HADHB or HADH or SLC27A2 or SLC27A3 or AASDH or ACOX1 or ACSF2 or SLC27A4 or ACAA2 or ACSF3 or ACOT4 or ACOT1 or AMACR

24. MAR01067, EC 1.1.1.35, 1.3.3.6, 2.3.1.154, 2.3.1.16, 3.1.2.2, 4.2.1.17, 5.1.99.4, 6.2.1.-
   7,8-epoxy-(4Z,10Z)-hexadecadienoic acid + ATP + CoA + 2 H2O + NAD+ + O2 → 5,6-epoxy-(8Z)-tetradecenoic acid + acetyl-CoA + AMP + H2O2 + NADH + PPi  (cytosol)
   Genes: ACAA1 or HSD17B10 or HADHA or ACOX3 or ACOT7 or ACOT8 or ACOT2 or ECHS1 or SLC27A1 or HSD17B4 or BAAT or HADHB or HADH or SLC27A2 or SLC27A3 or AASDH or ACOX1 or ACSF2 or SLC27A4 or ACAA2 or ACSF3 or ACOT4 or ACOT1 or AMACR

25. MAR00951, EC 1.14.14.1
   arachidonate + FADH2 + O2 → 11,12-EET + FAD + H2O  (cytosol)
   Genes: CYP3A43 or CYP2D6 or CYP3A5 or CYP2C18 or CYP2E1 or CYP2J2 or CYP19A1 or CYP1B1 or CYP2C9 or CYP2C8 or CYP1A1 or CYP1A2 or CYP4B1 or CYP2U1 or CYP3A4 or CYP3A7 or CYP2C19 or CYP2S1 or CYP4F11 or CYP4Z1 or CYP4F12 or CYP4X1 or CYP4F8 or CYP2B6 or CYP2F1 or CYP2A13 or CYP2A7 or CYP2A6 or CYP3A7-CYP3A51P
   Evidence: PMID 8651708

26. MAR00954, EC 1.14.14.1
   arachidonate + H+ + NADPH + O2 → 14,15-EET + H2O + NADP+  (cytosol)
   Genes: CYP3A43 or CYP2D6 or CYP3A5 or CYP2C18 or CYP2E1 or CYP2J2 or CYP19A1 or CYP1B1 or CYP2C9 or CYP2C8 or CYP1A1 or CYP1A2 or CYP4B1 or CYP2U1 or CYP3A4 or CYP3A7 or CYP2C19 or CYP2S1 or CYP4F11 or CYP4Z1 or CYP4F12 or CYP4X1 or CYP4F8 or CYP2B6 or CYP2F1 or CYP2A13 or CYP2A7 or CYP2A6 Closed in the default model.

27. MAR00957, EC 3.3.2.9, 3.3.2.10
   14,15-EET + H2O → 14,15-DHET  (cytosol)
   Genes: EPHX2 or EPHX1

28. MAR01068, EC 1.1.1.35, 1.3.3.6, 2.3.1.154, 2.3.1.16, 3.1.2.2, 4.2.1.17, 5.1.99.4, 6.2.1.-
   14,15-EET + ATP + CoA + 2 H2O + NAD+ + O2 → 12,13-epoxy-(6Z,9Z)-octadecadienoic acid + acetyl-CoA + AMP + H2O2 + NADH + PPi  (cytosol)
   Genes: ACAA1 or HSD17B10 or HADHA or ACOX3 or ACOT7 or ACOT8 or ACOT2 or ECHS1 or SLC27A1 or HSD17B4 or BAAT or HADHB or HADH or SLC27A2 or SLC27A3 or AASDH or ACOX1 or ACSF2 or SLC27A4 or ACAA2 or ACSF3 or ACOT4 or ACOT1 or AMACR

29. MAR01069, EC 1.1.1.35, 1.3.3.6, 2.3.1.154, 2.3.1.16, 3.1.2.2, 4.2.1.17, 5.1.99.4, 6.2.1.-
   12,13-epoxy-(6Z,9Z)-octadecadienoic acid + ATP + CoA + 2 H2O + NAD+ + O2 → 10,11-epoxy-(4Z,7Z)-hexadecadienoic acid + acetyl-CoA + AMP + 2 H+ + H2O2 + NADH + PPi  (cytosol)
   Genes: ACAA1 or HSD17B10 or HADHA or ACOX3 or ACOT7 or ACOT8 or ACOT2 or ECHS1 or SLC27A1 or HSD17B4 or BAAT or HADHB or HADH or SLC27A2 or SLC27A3 or AASDH or ACOX1 or ACSF2 or SLC27A4 or ACAA2 or ACSF3 or ACOT4 or ACOT1 or AMACR

30. MAR01070, EC 1.1.1.35, 1.3.3.6, 2.3.1.154, 2.3.1.16, 3.1.2.2, 4.2.1.17, 5.1.99.4, 6.2.1.-
   10,11-epoxy-(4Z,7Z)-hexadecadienoic acid + ATP + CoA + H+ + 2 H2O + NAD+ + O2 → 8,9-epoxy-(5Z)-tetradecenoic acid + acetyl-CoA + AMP + H2O2 + NADH + PPi  (cytosol)
   Genes: ACAA1 or HSD17B10 or HADHA or ACOX3 or ACOT7 or ACOT8 or ACOT2 or ECHS1 or SLC27A1 or HSD17B4 or BAAT or HADHB or HADH or SLC27A2 or SLC27A3 or AASDH or ACOX1 or ACSF2 or SLC27A4 or ACAA2 or ACSF3 or ACOT4 or ACOT1 or AMACR

31. MAR00955, EC 1.14.14.1
   arachidonate + FADH2 + O2 → 14,15-EET + FAD + H2O  (cytosol)
   Genes: CYP3A43 or CYP2D6 or CYP3A5 or CYP2C18 or CYP2E1 or CYP2J2 or CYP19A1 or CYP1B1 or CYP2C9 or CYP2C8 or CYP1A1 or CYP1A2 or CYP4B1 or CYP2U1 or CYP3A4 or CYP3A7 or CYP2C19 or CYP2S1 or CYP4F11 or CYP4Z1 or CYP4F12 or CYP4X1 or CYP4F8 or CYP2B6 or CYP2F1 or CYP2A13 or CYP2A7 or CYP2A6 or CYP3A7-CYP3A51P
   Evidence: PMID 8651708

32. MAR00956, EC 1.14.14.1
   arachidonate + FADH2 + O2 → 14,15-EET + FAD + H2O  (endoplasmic reticulum)
   Genes: CYP3A43 or CYP2D6 or CYP3A5 or CYP2C18 or CYP2E1 or CYP2J2 or CYP19A1 or CYP1B1 or CYP2C9 or CYP2C8 or CYP1A1 or CYP1A2 or CYP4B1 or CYP2U1 or CYP3A4 or CYP3A7 or CYP2C19 or CYP2S1 or CYP4F11 or CYP4Z1 or CYP4F12 or CYP4X1 or CYP4F8 or CYP2B6 or CYP2F1 or CYP2A13 or CYP2A7 or CYP2A6 or CYP3A7-CYP3A51P
   Evidence: PMID 8651708

33. MAR00958, EC 1.13.11.34
   arachidonate + O2 → 5(S)-HPETE  (cytosol)
   Genes: ALOX5
   Evidence: PMID 3118366, 3164719, 3006030

34. MAR00959, EC 1.13.11.34
   5(S)-HPETE → H2O + leukotriene A4  (cytosol)
   Genes: ALOX5
   Evidence: PMID 3164719, 3118366, 3006030

35. MAR00960, EC 1.11.1.9
   5(S)-HPETE + 2 GSH → 5(S)-HETE + GSSG + H2O  (cytosol)
   Genes: GPX7 or PRDX6 or GPX8 or GPX4 or GPX2 or GPX6 or GPX3 or GPX5 or GPX1 Closed in the default model.

36. MAR00961, EC 1.13.11.31
   5(S)-HETE + 2 H+ + O2 → H2O + leukotriene B4  (cytosol)
   Genes: ALOX12
   Evidence: PMID 1326548, 7929234 Closed in the default model.

37. Carbonyl Reductase (NADPH), EC 1.1.1.184
   leukotriene B4 + NADP+ ⇌ 5-oxo-12-HETE + H+ + NADPH  (cytosol)
   Genes: CBR1 or CBR3
   Evidence: PMID 1326548, 7929234

38. MAR00979
   5-oxo-12-HETE ⇌ 5-oxo-6-trans-LTB4  (cytosol)
   Evidence: PMID 1326548, 7929234

39. Leukotriene-B4 20-Monooxygenase, EC 1.14.13.30
   H+ + leukotriene B4 + NADPH + O2 → 5,12,20-TriHETE + H2O + NADP+  (cytosol)
   Evidence: PMID 10224163, 2377602, 9837935

40. MAR00969, EC 1.14.13.30
   5(S)-HETE + H+ + NADPH + O2 → 20-hydroxy-5S-HETE + H2O + NADP+  (cytosol)
   Genes: CYP4F11 or CYP4F22 or CYP4F2 or CYP4F8 or CYP4F3
   Evidence: PMID 7929234, 1326548

41. MAR00971, EC 1.13.11.34
   5(S)-HETE + 2 H+ + O2 → 5,15-DiHETE + H2O  (cytosol)
   Genes: ALOX5
   Evidence: PMID 1326548, 7929234

42. MAR00973, EC 1.1.1.184
   5(S)-HETE + NADP+ → 5-oxo-ETE + H+ + NADPH  (cytosol)
   Genes: DHRS4 or CBR1 or CBR3
   Evidence: PMID 1326548, 7929234 Closed in the default model.

43. MAR00976, EC 1.13.11.31
   5-oxo-ETE + 2 H+ + O2 → 5-oxo-12-HETE + H2O  (cytosol)
   Genes: ALOX12
   Evidence: PMID 7929234, 1326548 Closed in the default model.

44. Arachidonate 12-Lipoxygenase, EC 1.13.11.31
   2 5-oxo-ETE + O2 → 2 5-oxo-12-HETE  (cytosol)
   Genes: ALOX12
   Evidence: PMID 1326548, 7929234 Closed in the default model.

45. MAR00963, EC 1.11.1.9
   5(S)-HPETE + 2 GSH → 5(S)-HETE + GSSG + H2O  (mitochondria)
   Genes: GPX7 or PRDX6 or GPX8 or GPX4 or GPX2 or GPX6 or GPX3 or GPX5 or GPX1

46. MAR00964, EC 1.13.11.31
   5(S)-HETE + 2 H+ + O2 → H2O + leukotriene B4  (mitochondria)
   Genes: ALOX12
   Evidence: PMID 1326548, 7929234

47. Carbonyl Reductase (NADPH), EC 1.1.1.184
   leukotriene B4 + NADP+ → H+ + NADPH + 5-oxo-12-HETE  (mitochondria)
   Genes: DHRS4
   Evidence: PMID 1326548, 7929234 Closed in the default model.

48. Carbonyl Reductase (NADPH), EC 1.1.1.184
   5(S)-HETE + NADP+ → H+ + NADPH + 5-oxo-ETE  (mitochondria)
   Genes: DHRS4
   Evidence: PMID 1326548, 7929234 Closed in the default model.

49. Arachidonate 12-Lipoxygenase, EC 1.13.11.31
   O2 + 2 5-oxo-ETE → 2 5-oxo-12-HETE  (mitochondria)
   Evidence: PMID 1326548, 7929234 Closed in the default model.

50. MAR00967, EC 1.13.11.31
   5(S)-HETE + 2 H+ + O2 → H2O + leukotriene B4  (endoplasmic reticulum)
   Genes: ALOX12
   Evidence: PMID 1326548, 7929234 Closed in the default model.

51. MAR00980, EC 1.1.1.184
   5,12-DiHETE + NADP+ → 5-oxo-12-HETE + H+ + NADPH  (cytosol)
   Genes: DHRS4 or CBR1 or CBR3
   Evidence: PMID 7929234, 1326548 Closed in the default model.

52. MAR00981, EC 1.14.13.30
   5,12-DiHETE + H+ + NADPH + O2 → 5,12,20-TriHETE + H2O + NADP+  (cytosol)
   Genes: CYP4F11 or CYP4F22 or CYP4F2 or CYP4F8 or CYP4F3
   Evidence: PMID 9837935, 2377602, 10224163 Closed in the default model.

53. MAR00983, EC 1.13.11.33
   arachidonate + O2 → 15(S)-HPETE  (cytosol)
   Genes: ALOX15 or ALOX15B Closed in the default model.

54. MAR00991, EC 1.14.14.1
   15(S)-HPETE ⇌ 15H-11,12-EETA  (cytosol)
   Genes: CYP3A43 or CYP2D6 or CYP3A5 or CYP2C18 or CYP2E1 or CYP2J2 or CYP19A1 or CYP1B1 or CYP2C9 or CYP2C8 or CYP1A1 or CYP1A2 or CYP4B1 or CYP2U1 or CYP3A4 or CYP3A7 or CYP2C19 or CYP2S1 or CYP4F11 or CYP4Z1 or CYP4F12 or CYP4X1 or CYP4F8 or CYP2B6 or CYP2F1 or CYP2A13 or CYP2A7 or CYP2A6

55. MAR00992, EC 1.14.14.1
   11,12,15-THETA ⇌ 15H-11,12-EETA + H2O  (cytosol)
   Genes: CYP3A43 or CYP2D6 or CYP3A5 or CYP2C18 or CYP2E1 or CYP2J2 or CYP19A1 or CYP1B1 or CYP2C9 or CYP2C8 or CYP1A1 or CYP1A2 or CYP4B1 or CYP2U1 or CYP3A4 or CYP3A7 or CYP2C19 or CYP2S1 or CYP4F11 or CYP4Z1 or CYP4F12 or CYP4X1 or CYP4F8 or CYP2B6 or CYP2F1 or CYP2A13 or CYP2A7 or CYP2A6

56. MAR00993, EC 1.14.14.1
   11h-14,15-EETA ⇌ 15(S)-HPETE  (cytosol)
   Genes: CYP3A43 or CYP2D6 or CYP3A5 or CYP2C18 or CYP2E1 or CYP2J2 or CYP19A1 or CYP1B1 or CYP2C9 or CYP2C8 or CYP1A1 or CYP1A2 or CYP4B1 or CYP2U1 or CYP3A4 or CYP3A7 or CYP2C19 or CYP2S1 or CYP4F11 or CYP4Z1 or CYP4F12 or CYP4X1 or CYP4F8 or CYP2B6 or CYP2F1 or CYP2A13 or CYP2A7 or CYP2A6

57. MAR01010, EC 1.13.11.31
   14,15-DiHETE ⇌ 15(S)-HPETE  (cytosol)
   Genes: ALOX12
   Evidence: PMID 10224163

58. MAR01015, EC 1.13.11.34
   15(S)-HPETE + O2 → 5,6-epoxytetraene + H2O2  (cytosol)
   Genes: ALOX5
   Evidence: PMID 9870464, 11323741 Closed in the default model.

59. MAR01020, EC 3.3.2.9, 3.3.2.10
   5,6-epoxytetraene + H2O → lipoxin B4  (cytosol)
   Genes: EPHX2 or EPHX1
   Evidence: PMID 11323741, 9870464 Closed in the default model.

60. MAR01025, EC 3.3.2.9, 3.3.2.10
   5,6-epoxytetraene + H2O → lipoxin A4  (cytosol)
   Genes: EPHX2 or EPHX1
   Evidence: PMID 9870464, 11323741 Closed in the default model.

61. MAR00985, EC 1.13.11.33
   arachidonate + O2 → 15(S)-HPETE  (nucleus)
   Genes: ALOX15 or ALOX15B

62. MAR01011, EC 1.13.11.31
   14,15-DiHETE ⇌ 15(S)-HPETE  (nucleus)
   Genes: ALOX12
   Evidence: PMID 10224163

63. MAR01016, EC 1.13.11.34
   15(S)-HPETE + O2 → 5,6-epoxytetraene + H2O2  (nucleus)
   Genes: ALOX5
   Evidence: PMID 9870464, 11323741 Closed in the default model.

64. MAR01021, EC 3.3.2.9, 3.3.2.10
   5,6-epoxytetraene + H2O ⇌ lipoxin B4  (nucleus)
   Genes: EPHX2 or EPHX1
   Evidence: PMID 11323741, 9870464

65. MAR01026, EC 3.3.2.9, 3.3.2.10
   5,6-epoxytetraene + H2O ⇌ lipoxin A4  (nucleus)
   Genes: EPHX2 or EPHX1
   Evidence: PMID 9870464, 11323741

66. MAR00986, EC 1.13.11.33
   arachidonate + O2 → 15(S)-HPETE  (endoplasmic reticulum)
   Genes: ALOX15 or ALOX15B

67. MAR01017, EC 1.13.11.34
   15(S)-HPETE + O2 → 5,6-epoxytetraene + H2O2  (endoplasmic reticulum)
   Genes: ALOX5
   Evidence: PMID 9870464, 11323741

68. MAR01022, EC 3.3.2.9, 3.3.2.10
   5,6-epoxytetraene + H2O ⇌ lipoxin B4  (endoplasmic reticulum)
   Genes: EPHX2 or EPHX1
   Evidence: PMID 11323741, 9870464

69. MAR01027, EC 3.3.2.9, 3.3.2.10
   5,6-epoxytetraene + H2O ⇌ lipoxin A4  (endoplasmic reticulum)
   Genes: EPHX2 or EPHX1
   Evidence: PMID 9870464, 11323741

70. MAR00994, EC 1.14.14.1
   11,14,15-THETA ⇌ 11h-14,15-EETA + H2O  (cytosol)
   Genes: CYP3A43 or CYP2D6 or CYP3A5 or CYP2C18 or CYP2E1 or CYP2J2 or CYP19A1 or CYP1B1 or CYP2C9 or CYP2C8 or CYP1A1 or CYP1A2 or CYP4B1 or CYP2U1 or CYP3A4 or CYP3A7 or CYP2C19 or CYP2S1 or CYP4F11 or CYP4Z1 or CYP4F12 or CYP4X1 or CYP4F8 or CYP2B6 or CYP2F1 or CYP2A13 or CYP2A7 or CYP2A6

71. MAR00995, EC 1.14.99.1
   arachidonate + H+ + NADPH + O2 → 15(R)-HETE + H2O + NADP+  (cytosol)
   Genes: PTGS2 or PTGS1

72. MAR00998, EC 1.13.11.34
   15(R)-HETE + O2 → (5S,6S)-epoxy-(15R)-hydroxy-ETE + H2O  (cytosol)
   Genes: ALOX5
   Evidence: PMID 11323741, 11323741, 9870464

73. MAR01002, EC 3.3.2.9, 3.3.2.10
   (5S,6S)-epoxy-(15R)-hydroxy-ETE + H2O ⇌ 15-epi-lipoxin A4  (cytosol)
   Genes: EPHX2 or EPHX1
   Evidence: PMID 11323741, 9870464, 11323741

74. MAR01006, EC 3.3.2.9, 3.3.2.10
   (5S,6S)-epoxy-(15R)-hydroxy-ETE + H2O ⇌ 15-epi-lipoxin B4  (cytosol)
   Genes: EPHX2 or EPHX1
   Evidence: PMID 11323741, 11323741, 9870464

75. MAR00997, EC 1.14.99.1
   arachidonate + H+ + NADPH + O2 → 15(R)-HETE + H2O + NADP+  (endoplasmic reticulum)
   Genes: PTGS2 or PTGS1

76. MAR01000, EC 1.13.11.34
   15(R)-HETE + O2 → (5S,6S)-epoxy-(15R)-hydroxy-ETE + H2O  (endoplasmic reticulum)
   Genes: ALOX5
   Evidence: PMID 11323741, 11323741, 9870464

77. MAR01004, EC 3.3.2.9, 3.3.2.10
   (5S,6S)-epoxy-(15R)-hydroxy-ETE + H2O ⇌ 15-epi-lipoxin A4  (endoplasmic reticulum)
   Genes: EPHX2 or EPHX1
   Evidence: PMID 11323741, 9870464, 11323741

78. MAR01008, EC 3.3.2.9, 3.3.2.10
   (5S,6S)-epoxy-(15R)-hydroxy-ETE + H2O ⇌ 15-epi-lipoxin B4  (endoplasmic reticulum)
   Genes: EPHX2 or EPHX1
   Evidence: PMID 11323741, 11323741, 9870464

79. MAR01013, EC 1.13.11.34
   14,15-DiHETE + 2 H+ + O2 → H2O + lipoxin B4  (cytosol)
   Genes: ALOX5
   Evidence: PMID 9870464, 11323741 Closed in the default model.

80. MAR01014, EC 1.13.11.34
   14,15-DiHETE + 2 H+ + O2 → H2O + lipoxin B4  (nucleus)
   Genes: ALOX5
   Evidence: PMID 9870464, 11323741

81. MAR01029, EC 1.13.11.31
   arachidonate + O2 → 12(S)-HPETE  (cytosol)
   Genes: ALOX12 Closed in the default model.

82. MAR01037, EC 1.13.11.31
   12(S)-HPETE + 2 GSH → 12(S)-HETE + GSSG + H2O  (cytosol)
   Genes: ALOX12

83. MAR01040
   12(S)-HETE + NADP+ → 12-oxoETE + H+ + NADPH  (cytosol)

84. MAR01071, EC 1.14.13.30
   12(S)-HETE + H+ + NADPH + O2 → 12,20-diHETE + H2O + NADP+  (cytosol)
   Genes: CYP4F11 or CYP4F22 or CYP4F2 or CYP4F8 or CYP4F3
   Evidence: PMID 3040745

85. MAR01073, EC 1.13.11.31
   12(S)-HETE + 2 H+ + O2 → 11,12-dihydroxy-(5E,7E,9E,14Z)-eicosatetraenoate + H2O  (cytosol)
   Genes: ALOX12

86. MAR01074, EC 1.3.1.-
   12(S)-HETE + H+ + NADH ⇌ 12-hetre + NAD+  (cytosol)
   Genes: PTGR1 or HSD17B12 or TECRL

87. MAR01075, EC 1.13.11.34
   12(S)-HETE + 2 H+ + O2 → H2O + leukotriene B4  (cytosol)
   Genes: ALOX5
   Evidence: PMID 9837935, 2377602, 10224163 Closed in the default model.

88. MAR01041, EC 5.4.4.-
   12(S)-HPETE ⇌ hepoxilin B3  (cytosol)

89. MAR01042
   H2O + hepoxilin B3 ⇌ trioxilin B3  (cytosol)

90. MAR01043, EC 1.11.1.9
   12(S)-HPETE ⇌ hepoxilin A3  (cytosol)
   Genes: GPX7 or PRDX6 or GPX8 or GPX4 or GPX2 or GPX6 or GPX3 or GPX5 or GPX1
   Evidence: PMID 9837935, 3942774, 2377602, 10224163

91. MAR01050, EC 2.5.1.18
   GSH + hepoxilin A3 ⇌ hepoxilin A3-c  (cytosol)
   Genes: MGST1 or GSTO2 or GSTP1 or MGST2 or GSTT2 or GSTZ1 or GSTT2B or GSTM1 or GSTM5 or GSTM3 or MGST3 or PTGES or GSTO1 or HPGDS or GSTM4 or GSTA4 or GSTA3 or GSTA5 or GSTK1 or GSTM2 or GSTA1 or GSTA2
   Evidence: PMID 9755286

92. MAR01055, EC 3.3.2.9, 3.3.2.10
   H2O + hepoxilin A3 ⇌ trioxilin A3  (cytosol)
   Genes: EPHX2 or EPHX1
   Evidence: PMID 3942774

93. MAR01059, EC 1.14.13.30
   H+ + hepoxilin A3 + NADPH + O2 → 20-OH-hepoxilin A3 + H2O + NADP+  (cytosol)
   Genes: CYP4F11 or CYP4F22 or CYP4F2 or CYP4F8 or CYP4F3
   Evidence: PMID 9837935, 2377602, 10224163

94. MAR01030, EC 1.13.11.31
   arachidonate + O2 → 12(S)-HPETE  (extracellular)
   Genes: ALOX12 Closed in the default model.

95. MAR01045, EC 1.11.1.9
   12(S)-HPETE ⇌ hepoxilin A3  (extracellular)
   Genes: GPX7 or PRDX6 or GPX8 or GPX4 or GPX2 or GPX6 or GPX3 or GPX5 or GPX1
   Evidence: PMID 9837935, 3942774, 2377602, 10224163

96. MAR01033, EC 1.13.11.31
   arachidonate + O2 → 12(S)-HPETE  (endoplasmic reticulum)
   Genes: ALOX12

97. MAR01039, EC 1.13.11.31
   12(S)-HPETE + 2 GSH → 12(S)-HETE + GSSG + H2O  (endoplasmic reticulum)
   Genes: ALOX12

98. MAR01072, EC 1.14.13.30
   12(S)-HETE + H+ + NADPH + O2 → 12,20-diHETE + H2O + NADP+  (endoplasmic reticulum)
   Genes: CYP4F11 or CYP4F22 or CYP4F2 or CYP4F8 or CYP4F3
   Evidence: PMID 3040745

99. MAR01077, EC 1.13.11.34
   12(S)-HETE + 2 H+ + O2 → H2O + leukotriene B4  (endoplasmic reticulum)
   Genes: ALOX5
   Evidence: PMID 9837935, 2377602, 10224163 Closed in the default model.

100. MAR01049, EC 1.11.1.9
   12(S)-HPETE ⇌ hepoxilin A3  (endoplasmic reticulum)
   Genes: GPX7 or PRDX6 or GPX8 or GPX4 or GPX2 or GPX6 or GPX3 or GPX5 or GPX1
   Evidence: PMID 9837935, 3942774, 2377602, 10224163

101. MAR01057, EC 3.3.2.9, 3.3.2.10
   H2O + hepoxilin A3 ⇌ trioxilin A3  (endoplasmic reticulum)
   Genes: EPHX2 or EPHX1
   Evidence: PMID 3942774

102. MAR01061, EC 1.14.13.30
   H+ + hepoxilin A3 + NADPH + O2 → 20-OH-hepoxilin A3 + H2O + NADP+  (endoplasmic reticulum)
   Genes: CYP4F11 or CYP4F22 or CYP4F2 or CYP4F8 or CYP4F3
   Evidence: PMID 9837935, 2377602, 10224163

103. MAR01062, EC 1.13.11.31
   arachidonate + O2 → 8(S)-HPETE  (cytosol)
   Genes: ALOX12

104. MAR01063, EC 1.13.11.31
   8(S)-HPETE + 2 GSH → 8(S)-HETE + GSSG + H2O  (cytosol)
   Genes: ALOX12

105. MAR01064, EC 1.13.11.31
   arachidonate + O2 → (11R)-HPETE  (cytosol)
   Genes: ALOX12

106. MAR03015, EC 3.1.2.2, 3.1.2.22
   arachidonyl-CoA + H2O → arachidonate + CoA + H+  (peroxisome)
   Genes: ACOT7 or ACOT2 or PPT1 or BAAT or ACOT4 or ACOT1 or ACOT6 or PPT2 or EGFL8
   Evidence: PMID 10092594, 6151837 Closed in the default model.

107. MAR00987, EC 1.13.11.33
   arachidonate + O2 → 15(S)-HPETE  (peroxisome)
   Genes: ALOX15 or ALOX15B

108. MAR01018, EC 1.13.11.34
   15(S)-HPETE + O2 → 5,6-epoxytetraene + H2O2  (peroxisome)
   Genes: ALOX5
   Evidence: PMID 9870464, 11323741

109. MAR01023, EC 3.3.2.9, 3.3.2.10
   5,6-epoxytetraene + H2O ⇌ lipoxin B4  (peroxisome)
   Genes: EPHX2 or EPHX1
   Evidence: PMID 11323741, 9870464

110. MAR01028, EC 3.3.2.9, 3.3.2.10
   5,6-epoxytetraene + H2O ⇌ lipoxin A4  (peroxisome)
   Genes: EPHX2 or EPHX1
   Evidence: PMID 9870464, 11323741

111. MAR00996, EC 1.14.99.1
   arachidonate + H+ + NADPH + O2 → 15(R)-HETE + H2O + NADP+  (peroxisome)
   Genes: PTGS2 or PTGS1

112. MAR00999, EC 1.13.11.34
   15(R)-HETE + O2 → (5S,6S)-epoxy-(15R)-hydroxy-ETE + H2O  (peroxisome)
   Genes: ALOX5
   Evidence: PMID 11323741, 11323741, 9870464

113. MAR01003, EC 3.3.2.9, 3.3.2.10
   (5S,6S)-epoxy-(15R)-hydroxy-ETE + H2O ⇌ 15-epi-lipoxin A4  (peroxisome)
   Genes: EPHX2 or EPHX1
   Evidence: PMID 11323741, 9870464, 11323741

114. MAR01007, EC 3.3.2.9, 3.3.2.10
   (5S,6S)-epoxy-(15R)-hydroxy-ETE + H2O ⇌ 15-epi-lipoxin B4  (peroxisome)
   Genes: EPHX2 or EPHX1
   Evidence: PMID 11323741, 11323741, 9870464

115. MAR01034, EC 1.13.11.31
   arachidonate + O2 → 12(S)-HPETE  (peroxisome)
   Genes: ALOX12

116. MAR01048, EC 1.11.1.9
   12(S)-HPETE ⇌ hepoxilin A3  (peroxisome)
   Genes: GPX7 or PRDX6 or GPX8 or GPX4 or GPX2 or GPX6 or GPX3 or GPX5 or GPX1
   Evidence: PMID 9837935, 3942774, 2377602, 10224163

117. MAR01054, EC 2.5.1.18
   GSH + hepoxilin A3 ⇌ hepoxilin A3-c  (peroxisome)
   Genes: MGST1 or GSTO2 or GSTP1 or MGST2 or GSTT2 or GSTZ1 or GSTT2B or GSTM1 or GSTM5 or GSTM3 or MGST3 or PTGES or GSTO1 or HPGDS or GSTM4 or GSTA4 or GSTA3 or GSTA5 or GSTK1 or GSTM2 or GSTA1 or GSTA2
   Evidence: PMID 9755286

118. MAR01058, EC 3.3.2.9, 3.3.2.10
   H2O + hepoxilin A3 ⇌ trioxilin A3  (peroxisome)
   Genes: EPHX2 or EPHX1
   Evidence: PMID 3942774

Genes: CYP3A43, CYP2D6, CYP3A5, CYP2C18, CYP2E1, CYP2J2, CYP19A1, CYP1B1, CYP2C9, CYP2C8, CYP1A1, CYP1A2, CYP4B1, CYP2U1, CYP3A4, CYP3A7, CYP2C19, CYP2S1, CYP4F11, CYP4Z1, CYP4F12, CYP4X1, CYP4F8, CYP2B6, CYP2F1, CYP2A13, CYP2A7, CYP2A6, CYP3A7-CYP3A51P, CYP4A22, CYP4A11, EPHX2, EPHX1, ALOX5, GPX7, PRDX6, GPX8, GPX4, GPX2, GPX6, GPX3, GPX5, GPX1, ALOX12, CYP4F22, CYP4F2, CYP4F3, DHRS4, CBR1, CBR3, ALOX15, ALOX15B, PTGS2, PTGS1, MGST1, GSTO2, GSTP1, MGST2, GSTT2, GSTZ1, GSTT2B, GSTM1, GSTM5, GSTM3, MGST3, PTGES, GSTO1, HPGDS, GSTM4, GSTA4, GSTA3, GSTA5, GSTK1, GSTM2, GSTA1, GSTA2, ACAA1, HSD17B10, HADHA, ACOX3, ACOT7, ACOT8, ACOT2, ECHS1, SLC27A1, HSD17B4, BAAT, HADHB, HADH, SLC27A2, SLC27A3, AASDH, ACOX1, ACSF2, SLC27A4, ACAA2, ACSF3, ACOT4, ACOT1, AMACR, PTGR1, HSD17B12, TECRL, PPT1, ACOT6, PPT2, EGFL8

Subsystem: Arachidonic acid metabolism